AUG25_reduced_model_CF_WT_P4_Bio142 (LewisLabUCSD/iCHO3K): N-GLYCAN METABOLISM
Organism: an organism or community that the file does not name
58 reactions and 51 genes.

reaction | equation | compartment | EC | gene rule | PMID
A_MANASEly: alpha-mannosidase, lysosomal | 2 h2o + (alpha-d-mannosyl)2-beta-d-mannosyl-n-acetylglucosamine -> 2 d-mannose + beta-1,4-mannose-n-acetylglucosamine | lysosome | - | Man2b1 or Man2b2 | -
B_MANNASEly: beta-mannosidase, lysosomal | h2o + beta-1,4-mannose-n-acetylglucosamine -> n-acetyl-d-glucosamine + d-mannose | lysosome | - | Manba or LOC103159932 | -
BDMT: GDPmannose:chitobiosyldiphosphodolichol beta-D-mannosyltransferase (CHO) | n,n'-diacetylchitobiosyldiphosphodolichol + gdp-d-mannose -> H+ + gdp c10h12n5o11p2 + beta-d-mannosyldiacetylchitobiosyldiphosphodolichol | cytosol | - | Alg1 | -
G13MT: Glycolipid 1,3-alpha-D-mannosyltransferase (CHO) | gdp-d-mannose + beta-d-mannosyldiacetylchitobiosyldiphosphodolichol -> H+ + gdp c10h12n5o11p2 + alpha-d-mannosyl-beta-d-mannosyl-diacylchitobiosyldiphosphodolichol | cytosol | - | Alg2 | -
GAUGE-R06238 | gdp-d-mannose + alpha-d-mannosyl-beta-d-mannosyl-diacylchitobiosyldiphosphodolichol <-> gdp c10h12n5o11p2 + (glcnac)2 (man)3 (pp-dol)1 | cytosol | - | Alg2 | -
GAUGE-R06127: GDP-Man:Man3GlcNAc2-PP-dolichol alpha-1,2-mannosyltransferase (EC 2.4.1.131) | 2 gdp-d-mannose + (glcnac)2 (man)3 (pp-dol)1 <-> 2 H+ + 2 gdp c10h12n5o11p2 + (glcnac)2 (man)4 (pp-dol)1 | cytosol | - | LOC100765573 or Alg11 | -
GAUGE-R06128 | gdp-d-mannose + (glcnac)2 (man)4 (pp-dol)1 <-> gdp c10h12n5o11p2 + (alpha-d-mannosyl)4-beta-d-mannosyl-diacetylchitobiosyldiphosphodolichol | cytosol | - | - | -
M4MPDOL_ter: m4mpdol flippase | (alpha-d-mannosyl)4-beta-d-mannosyl-diacetylchitobiosyldiphosphodolichol [cytosol] -> (alpha-d-mannosyl)4-beta-d-mannosyl-diacetylchitobiosyldiphosphodolichol [endoplasmic reticulum] | several | - | Rft1 | -
DOLPMT1er: dolichyl-phosphate-mannose-glycolipid alpha-mannosyltransferase (CHO) | dolichyl phosphate d-mannose + (alpha-d-mannosyl)4-beta-d-mannosyl-diacetylchitobiosyldiphosphodolichol -> H+ + dolichyl phosphate(2-) + (alpha-d-mannosyl)5-beta-d-mannosyl-diacetylchitobiosyldiphosphodolichol | endoplasmic reticulum | - | Alg3 | -
DOLP_ter: dolichol phosphate flippase (CHO) | dolichyl phosphate(2-) [endoplasmic reticulum] -> dolichyl phosphate(2-) [cytosol] | several | - | - | -
DOLPMT: Dolichyl-phosphate D-mannosyltransferase (CHO) | gdp-d-mannose + dolichyl phosphate(2-) -> gdp c10h12n5o11p2 + dolichyl phosphate d-mannose | cytosol | - | Dpm3 and Dpm2 and Dpm1 | -
DOLMANP_ter: dolichol-phosphate mannose flippase (CHO) | dolichyl phosphate d-mannose [cytosol] -> dolichyl phosphate d-mannose [endoplasmic reticulum] | several | - | - | -
DOLPMT2_er: dolichyl-phosphate-mannose-glycolipid alpha-mannosyltransferase (CHO) | dolichyl phosphate d-mannose + (alpha-d-mannosyl)5-beta-d-mannosyl-diacetylchitobiosyldiphosphodolichol -> H+ + dolichyl phosphate(2-) + (alpha-d-mannosyl)6-beta-d-mannosyl-diacetylchitobiosyldiphosphodolichol | endoplasmic reticulum | - | Alg9 | -
DOLPMT3er: dolichyl-phosphate-mannose-glycolipid alpha-mannosyltransferase (CHO) | dolichyl phosphate d-mannose + (alpha-d-mannosyl)6-beta-d-mannosyl-diacetylchitobiosyldiphosphodolichol -> H+ + dolichyl phosphate(2-) + (alpha-d-mannosyl)7-beta-d-mannosyl-diacetylchitobiosyldiphosphodolichol | endoplasmic reticulum | - | Alg12 | -
DOLPMT4_er: dolichyl-phosphate-mannose-glycolipid alpha-mannosyltransferase (CHO) | dolichyl phosphate d-mannose + (alpha-d-mannosyl)7-beta-d-mannosyl-diacetylchitobiosyldiphosphodolichol -> H+ + dolichyl phosphate(2-) + (alpha-d-mannosyl)8-beta-d-mannosyl-diacetylchitobiosyldiphosphodolichol | endoplasmic reticulum | - | Alg9 | -
DOLPGT1er: dolichyl-phosphate-glucose-glycolipid alpha-glucosyltransferase (CHO) G1M | dolichyl beta-d-glucosyl phosphate + (alpha-d-mannosyl)8-beta-d-mannosyl-diacetylchitobiosyldiphosphodolichol -> H+ + dolichyl phosphate(2-) + alpha-d-glucosyl-(alpha-d-mannosyl)8-beta-d-mannosyl-diacetylchitobiosyldiphosphodolichol | endoplasmic reticulum | - | Alg6 | -
DOLPGT2er: dolichyl-phosphate-glucose-glycolipid alpha-glucosyltransferase (CHO) G2M | dolichyl beta-d-glucosyl phosphate + alpha-d-glucosyl-(alpha-d-mannosyl)8-beta-d-mannosyl-diacetylchitobiosyldiphosphodolichol -> H+ + dolichyl phosphate(2-) + (alpha-d-glucosyl)2-(alpha-d-mannosyl)8-beta-d-mannosyl-diacetylchitobiosyldiphosphodolichol | endoplasmic reticulum | - | Alg8 | -
DOLPGT3er: dolichyl-phosphate-glucose-glycolipid alpha-glucosyltransferase (CHO) G3M | dolichyl beta-d-glucosyl phosphate + (alpha-d-glucosyl)2-(alpha-d-mannosyl)8-beta-d-mannosyl-diacetylchitobiosyldiphosphodolichol -> H+ + (alpha-d-glucosyl)3-(alpha-d-mannosyl)8-beta-d-mannosyl-diacetylchitobiosyldiphosphodolichol + dolichyl phosphate(2-) | endoplasmic reticulum | - | LOC100753866 | -
DOLASNTer: Dolichyl-diphosphooligosaccharide:protein-L-asparagine oligopolysaccharidotransferase (CHO) | protein-linked asparagine residue (n-glycosylation site) + (alpha-d-glucosyl)3-(alpha-d-mannosyl)8-beta-d-mannosyl-diacetylchitobiosyldiphosphodolichol -> H+ + dolichol diphosphate + (alpha-d-glucosyl)3-(alpha-d-mannosyl)8-beta-d-mannosyl-diacetylchitobiosyl-l-asparagine (protein) | endoplasmic reticulum | - | Rpn2 and Ddost and Dad1 and Rpn1 and LOC100759406 and LOC100765294 and Stt3a and Stt3b | -
DOLDPPer: Dolichyl-diphosphate phosphohydrolase, human (CHO) | h2o + dolichol diphosphate -> H+ + phosphate + dolichyl phosphate(2-) | endoplasmic reticulum | 3.6.1.43 | Dolpp1 | -
MG1er: mannosyl-oligosaccharide glucosidase, endoplasmic reticulum | h2o + (alpha-d-glucosyl)3-(alpha-d-mannosyl)8-beta-d-mannosyl-diacetylchitobiosyl-l-asparagine (protein) -> d-glucose + (alpha-d-glucosyl)2-(alpha-d-mannosyl)8-beta-d-mannosyl-diacetylchitobiosyl-l-asparagine (protein) | endoplasmic reticulum | - | Mogs | -
MG2er: mannosyl-oligosaccharide glucosidase, endoplasmic reticulum | h2o + (alpha-d-glucosyl)2-(alpha-d-mannosyl)8-beta-d-mannosyl-diacetylchitobiosyl-l-asparagine (protein) -> d-glucose + (alpha-d-glucosyl)-(alpha-d-mannosyl)8-beta-d-mannosyl-diacetylchitobiosyl-l-asparagine (protein) | endoplasmic reticulum | - | Ganab and Prkcsh | -
MG3er: mannosyl-oligosaccharide glucosidase, endoplasmic reticulum | h2o + (alpha-d-glucosyl)-(alpha-d-mannosyl)8-beta-d-mannosyl-diacetylchitobiosyl-l-asparagine (protein) -> d-glucose + (alpha-d-mannosyl)8-beta-d-mannosyl-diacetylchitobiosyl-l-asparagine (protein) | endoplasmic reticulum | - | Ganab and Prkcsh | -
M8MASNterg: m8masn transport from ER to Golgi apparatus | (alpha-d-mannosyl)8-beta-d-mannosyl-diacetylchitobiosyl-l-asparagine (protein) [endoplasmic reticulum] -> (alpha-d-mannosyl)8-beta-d-mannosyl-diacetylchitobiosyl-l-asparagine (protein) [Golgi apparatus] | several | - | - | -
MM8Ag: mannosyl-oligosaccharide 1,2-alpha-mannosidase, Golgi apparatus | h2o + (alpha-d-mannosyl)8-beta-d-mannosyl-diacetylchitobiosyl-l-asparagine (protein) -> (alpha-d-mannosyl)7-beta-d-mannosyl-diacetylchitobiosyl-l-asparagine, isoform a (protein) + d-mannose | Golgi apparatus | - | Man1a1 or Man1a2 or Man1c1 | -
MM7Cag: mannosyl-oligosaccharide 1,2-alpha-mannosidase, Golgi apparatus | h2o + (alpha-d-mannosyl)7-beta-d-mannosyl-diacetylchitobiosyl-l-asparagine, isoform a (protein) -> (alpha-d-mannosyl)6-beta-d-mannosyl-diacetylchitobiosyl-l-asparagine (protein) c + d-mannose | Golgi apparatus | - | Man1a1 or Man1a2 or Man1c1 | -
MM6bg: mannosyl-oligosaccharide 1,2-alpha-mannosidase, Golgi apparatus | h2o + (alpha-d-mannosyl)6-beta-d-mannosyl-diacetylchitobiosyl-l-asparagine (protein) c -> d-mannose + (alpha-d-mannosyl)5-beta-d-mannosyl-diacetylchitobiosyl-l-asparagine (protein) c | Golgi apparatus | - | Man1a1 or Man1a2 or Man1c1 | -
MM5ag: mannosyl-oligosaccharide 1,2-alpha-mannosidase, Golgi apparatus | h2o + (alpha-d-mannosyl)5-beta-d-mannosyl-diacetylchitobiosyl-l-asparagine (protein) c -> d-mannose + (alpha-d-mannosyl)4-beta-d-mannosyl-diacetylchitobiosyl-l-asparagine (protein) | Golgi apparatus | - | Man1a1 or Man1a2 or Man1c1 | -
M13N2Tg: alpha-1,3-mannosyl-glycoprotein 2-beta-N-acetylglucosaminyltransferase | udp-n-acetyl-d-glucosamine + (alpha-d-mannosyl)4-beta-d-mannosyl-diacetylchitobiosyl-l-asparagine (protein) -> H+ + udp c9h11n2o12p2 + (n-acetyl-d-glucosaminyl-(alpha-d-mannosyl)4-beta-d-mannosyl-diacetylchitobiosyl)-l-asparagine (protein) | Golgi apparatus | - | Mgat1 | -
F6T2g | gdp-l-fucose + (n-acetyl-d-glucosaminyl-(alpha-d-mannosyl)4-beta-d-mannosyl-diacetylchitobiosyl)-l-asparagine (protein) -> H+ + gdp c10h12n5o11p2 + fnm4masn | Golgi apparatus | - | Fut8 | -
M1316M2g | h2o + fnm4masn -> fnm2masn + 2 d-mannose | Golgi apparatus | - | Man2a1 | -
M16NT1g | udp-n-acetyl-d-glucosamine + fnm2masn -> H+ + udp c9h11n2o12p2 + n4-{n-acetyl-beta-d-glucosaminyl-(1,2)-alpha-d-mannosyl-(1,3)-[n-acetyl-beta-d-glucosaminyl-(1,2)-alpha-d-mannosyl-(1,6)]-beta-d-mannosyl-(1,4)-n-acetyl-beta-d-glucosaminyl-(1,4)-[alpha-l-fucosyl-(1,6)]-n-acetyl-beta-d-glucosaminyl}asparagine | Golgi apparatus | - | Mgat2 | -
G14Tg: beta-N-acetylglucosaminylglycopeptide beta-1,4-galactosyltransferase | 2 udpgalactose + n4-{n-acetyl-beta-d-glucosaminyl-(1,2)-alpha-d-mannosyl-(1,3)-[n-acetyl-beta-d-glucosaminyl-(1,2)-alpha-d-mannosyl-(1,6)]-beta-d-mannosyl-(1,4)-n-acetyl-beta-d-glucosaminyl-(1,4)-[alpha-l-fucosyl-(1,6)]-n-acetyl-beta-d-glucosaminyl}asparagine -> 2 H+ + 2 udp c9h11n2o12p2 + {[galactosyl-(1,4)-n-acetyl-glucosaminyl-(1,2)-mannosyl-(1,3)-],[n-acetyl-glucosaminyl-(1,2)-mannosyl-(1,6)-]mannosyl-(1,4)-n-acetyl-glucosaminyl-(1,4)-[fucosyl-(1,6)]-n-acetyl-glucosaminyl}asparagine | Golgi apparatus | - | B4galt1 or B4galt3 or B4galt2 or B4galt5 | -
G14Tg_1: beta-N-acetylglucosaminylglycopeptide beta-1,4-galactosyltransferase | udpgalactose + n4-{n-acetyl-beta-d-glucosaminyl-(1,2)-alpha-d-mannosyl-(1,3)-[n-acetyl-beta-d-glucosaminyl-(1,2)-alpha-d-mannosyl-(1,6)]-beta-d-mannosyl-(1,4)-n-acetyl-beta-d-glucosaminyl-(1,4)-[alpha-l-fucosyl-(1,6)]-n-acetyl-beta-d-glucosaminyl}asparagine -> H+ + udp c9h11n2o12p2 + lfn2m2masn | Golgi apparatus | - | B4galt1 or B4galt3 or B4galt2 or B4galt5 | -
G14Tg_new2: beta-N-acetylglucosaminylglycopeptide beta-1,4-galactosyltransferase | udpgalactose + fnm2masn -> H+ + udp c9h11n2o12p2 + lfnm2masn | Golgi apparatus | - | B4galt1 or B4galt3 or B4galt2 or B4galt5 | -
M1316Mg: mannosyl-oligosaccharide 1,3-1,6-alpha-mannosidase | 2 h2o + (n-acetyl-d-glucosaminyl-(alpha-d-mannosyl)4-beta-d-mannosyl-diacetylchitobiosyl)-l-asparagine (protein) -> (n-acetyl-d-glucosaminyl-(alpha-d-mannosyl)2-beta-d-mannosyl-diacetylchitobiosyl)-l-asparagine (protein) + 2 d-mannose | Golgi apparatus | - | Man2a1 or Man2a2 | -
F6T3g | gdp-l-fucose + (n-acetyl-d-glucosaminyl-(alpha-d-mannosyl)2-beta-d-mannosyl-diacetylchitobiosyl)-l-asparagine (protein) -> H+ + gdp c10h12n5o11p2 + fnm2masn | Golgi apparatus | - | Fut8 | -
M16NTg: alpha-1,6-mannosyl-glycoprotein 2-beta-N-acetylglucosaminyltransferase | udp-n-acetyl-d-glucosamine + (n-acetyl-d-glucosaminyl-(alpha-d-mannosyl)2-beta-d-mannosyl-diacetylchitobiosyl)-l-asparagine (protein) -> H+ + udp c9h11n2o12p2 + ((n-acetyl-d-glucosaminyl)2-(alpha-d-mannosyl)2-beta-d-mannosyl-diacetylchitobiosyl)-l-asparagine (protein) | Golgi apparatus | - | Mgat2 | -
F6Tg: glycoprotein 6-alpha-L-fucosyltransferase | gdp-l-fucose + ((n-acetyl-d-glucosaminyl)2-(alpha-d-mannosyl)2-beta-d-mannosyl-diacetylchitobiosyl)-l-asparagine (protein) -> H+ + gdp c10h12n5o11p2 + n4-{n-acetyl-beta-d-glucosaminyl-(1,2)-alpha-d-mannosyl-(1,3)-[n-acetyl-beta-d-glucosaminyl-(1,2)-alpha-d-mannosyl-(1,6)]-beta-d-mannosyl-(1,4)-n-acetyl-beta-d-glucosaminyl-(1,4)-[alpha-l-fucosyl-(1,6)]-n-acetyl-beta-d-glucosaminyl}asparagine | Golgi apparatus | - | Fut8 | -
G14Tg_new3: beta-N-acetylglucosaminylglycopeptide beta-1,4-galactosyltransferase | udpgalactose + (n-acetyl-d-glucosaminyl-(alpha-d-mannosyl)2-beta-d-mannosyl-diacetylchitobiosyl)-l-asparagine (protein) -> H+ + udp c9h11n2o12p2 + lnm2masn | Golgi apparatus | - | B4galt1 or B4galt3 or B4galt2 or B4galt5 | -
MM8Cg: mannosyl-oligosaccharide 1,2-alpha-mannosidase, Golgi apparatus | h2o + (alpha-d-mannosyl)8-beta-d-mannosyl-diacetylchitobiosyl-l-asparagine (protein) -> d-mannose + (alpha-d-mannosyl)7-beta-d-mannosyl-diacetylchitobiosyl-l-asparagine, isoform c (protein) | Golgi apparatus | - | Man1a1 or Man1a2 or Man1c1 | -
MM7Cbg: mannosyl-oligosaccharide 1,2-alpha-mannosidase, Golgi apparatus | h2o + (alpha-d-mannosyl)7-beta-d-mannosyl-diacetylchitobiosyl-l-asparagine, isoform c (protein) -> (alpha-d-mannosyl)6-beta-d-mannosyl-diacetylchitobiosyl-l-asparagine (protein) c + d-mannose | Golgi apparatus | - | Man1a1 or Man1a2 or Man1c1 | -
MM8Ber: mannosyl-oligosaccharide 1,2-alpha-mannosidase, endoplasmic reticulum | h2o + (alpha-d-mannosyl)8-beta-d-mannosyl-diacetylchitobiosyl-l-asparagine (protein) -> (alpha-d-mannosyl)7-beta-d-mannosyl-diacetylchitobiosyl-l-asparagine, isoform b (protein) + d-mannose | endoplasmic reticulum | - | LOC100756512 | -
M7MASNBterg: m7masnB transport from endoplasmic reticulum to Golgi apparatus | (alpha-d-mannosyl)7-beta-d-mannosyl-diacetylchitobiosyl-l-asparagine, isoform b (protein) [endoplasmic reticulum] -> (alpha-d-mannosyl)7-beta-d-mannosyl-diacetylchitobiosyl-l-asparagine, isoform b (protein) [Golgi apparatus] | several | - | - | -
MM7B1g: mannosyl-oligosaccharide 1,2-alpha-mannosidase, Golgi apparatus | h2o + (alpha-d-mannosyl)7-beta-d-mannosyl-diacetylchitobiosyl-l-asparagine, isoform b (protein) -> d-mannose + (alpha-d-mannosyl)6-beta-d-mannosyl-diacetylchitobiosyl-l-asparagine (protein) b1 | Golgi apparatus | - | Man1a1 or Man1a2 or Man1c1 | -
MM6B1ag: mannosyl-oligosaccharide 1,2-alpha-mannosidase, Golgi apparatus | h2o + (alpha-d-mannosyl)6-beta-d-mannosyl-diacetylchitobiosyl-l-asparagine (protein) b1 -> (alpha-d-mannosyl)5-beta-d-mannosyl-diacetylchitobiosyl-l-asparagine (protein) b1 + d-mannose | Golgi apparatus | - | Man1a1 or Man1a2 or Man1c1 | -
MM5bg: mannosyl-oligosaccharide 1,2-alpha-mannosidase, Golgi apparatus | h2o + (alpha-d-mannosyl)5-beta-d-mannosyl-diacetylchitobiosyl-l-asparagine (protein) b1 -> d-mannose + (alpha-d-mannosyl)4-beta-d-mannosyl-diacetylchitobiosyl-l-asparagine (protein) | Golgi apparatus | - | Man1a1 or Man1a2 or Man1c1 | -
MM7B2g: mannosyl-oligosaccharide 1,2-alpha-mannosidase, Golgi apparatus | h2o + (alpha-d-mannosyl)7-beta-d-mannosyl-diacetylchitobiosyl-l-asparagine, isoform b (protein) -> (alpha-d-mannosyl)6-beta-d-mannosyl-diacetylchitobiosyl-l-asparagine (protein) b2 + d-mannose | Golgi apparatus | - | Man1a1 or Man1a2 or Man1c1 | -
MM6B1bg: mannosyl-oligosaccharide 1,2-alpha-mannosidase, Golgi apparatus | h2o + (alpha-d-mannosyl)6-beta-d-mannosyl-diacetylchitobiosyl-l-asparagine (protein) b2 -> (alpha-d-mannosyl)5-beta-d-mannosyl-diacetylchitobiosyl-l-asparagine (protein) b1 + d-mannose | Golgi apparatus | - | Man1a1 or Man1c1 or Man1a2 | -
MM6B2g: mannosyl-oligosaccharide 1,2-alpha-mannosidase, Golgi apparatus | h2o + (alpha-d-mannosyl)6-beta-d-mannosyl-diacetylchitobiosyl-l-asparagine (protein) b2 -> d-mannose + (alpha-d-mannosyl)5-beta-d-mannosyl-diacetylchitobiosyl-l-asparagine (protein) b2 | Golgi apparatus | - | Man1a2 or Man1c1 or Man1a1 | -
MM5cg: mannosyl-oligosaccharide 1,2-alpha-mannosidase, Golgi apparatus | h2o + (alpha-d-mannosyl)5-beta-d-mannosyl-diacetylchitobiosyl-l-asparagine (protein) b2 -> d-mannose + (alpha-d-mannosyl)4-beta-d-mannosyl-diacetylchitobiosyl-l-asparagine (protein) | Golgi apparatus | - | Man1a2 or Man1c1 or Man1a1 | -
GLCNACPT: UDP-GlcNAc:dolichol-phosphate GlcNAc phosphotransferase (CHO) | dolichyl phosphate(2-) + udp-n-acetyl-d-glucosamine -> ump c9h11n2o9p + n-acetyl-d-glucosaminyldiphosphodolichol | cytosol | - | Dpagt1 | -
GLCNACT: UDP-GlcNAc:N-acetyl-D-glucosaminyl diphosphodolichol N-acetyl-D-glucosaminyltransferase | udp-n-acetyl-d-glucosamine + n-acetyl-d-glucosaminyldiphosphodolichol -> H+ + udp c9h11n2o12p2 + n,n'-diacetylchitobiosyldiphosphodolichol | cytosol | - | LOC100773644 and Alg13 | -
UDPDOLPT: UDPglucose:dolichyl-phosphate beta-D-glucosyltransferase (CHO) | dolichyl phosphate(2-) + udpglucose -> udp c9h11n2o12p2 + dolichyl beta-d-glucosyl phosphate | cytosol | 2.4.1.117 | Alg5 | -
DOLGLCP_ter: Dolichyl beta-D-glucosyl phosphate flippase (CHO) | dolichyl beta-d-glucosyl phosphate [cytosol] -> dolichyl beta-d-glucosyl phosphate [endoplasmic reticulum] | several | - | - | -
DPPS: decaprenyl-diphosphate synthase | 7 isopentenyl diphosphate + farnesyl diphosphate -> 7 diphosphate + all trans decaprenyl diphosphate | cytosol | 2.5.1.91 | Pdss1 and Pdss2 | -
FT: farnesyltranstransferase (trans,trans,cis-geranylgeranyl diphosphate-generating) | isopentenyl diphosphate + farnesyl diphosphate -> diphosphate + trans,trans,cis-geranylgeranyl diphosphate | cytosol | 2.5.1.- | Ggps1 | -
HMR_1532: (2E, 6E)-Farnesyl Diphosphate Synthase | diphosphate + trans,trans,cis-geranylgeranyl diphosphate <-> dimethylallyl diphosphate + farnesyl diphosphate | cytosol | - | Ggps1 or Fdps | -

Genes: Man2b1, Man2b2, Manba, LOC103159932, Alg1, Rpn2, Ddost, Dad1, Rpn1, LOC100759406, LOC100765294, Stt3a, Stt3b, Dolpp1, Alg6, Alg8, LOC100753866, Dpm3, Dpm2, Dpm1, Alg3, Alg9, Alg12, Pdss1, Pdss2, Fut8, Ggps1, Alg2, B4galt1, B4galt3, B4galt2, B4galt5, LOC100765573, Alg11, Dpagt1, LOC100773644, Alg13, Fdps, Man2a1, Man2a2, Mgat1, Mgat2, Rft1, Mogs, Ganab, Prkcsh, Man1a1, Man1a2, Man1c1, LOC100756512, Alg5